Microcystis_aeruginosa_PCC_9701_net_KBase_model (jackmeersman/ComputationalBiologyResearch): Cysteine and methionine metabolism
Organism: Microcystis aeruginosa PCC 9701
21 reactions and 24 genes.
The model file names no subsystems; reactions are grouped by the subsystem or pathway that their identifiers have in BiGG, VMH, KEGG or MetaCyc, so a group may be only a fragment of its pathway.

1. acetyl CoA L serine O acetyltransferase, EC 2.3.1.30
   Acetyl-CoA + L-Serine => CoA + O-Acetyl-L-serine  (cytosol_0)
   Genes: kb|g.27461.CDS.719 or kb|g.27461.CDS.553

2. O3 acetyl L serine hydrogen sulfide 2 amino 2 carboxyethyltransferase, EC 2.5.1.47, 2.5.1.65
   H2S + O-Acetyl-L-serine => Acetate + L-Cysteine  (cytosol_0)
   Genes: ((kb|g.27461.CDS.4603 or kb|g.27461.CDS.3899)) or ((kb|g.27461.CDS.1868))

3. O4 succinyl L homoserine hydrogen sulfide S 3 amino 3 carboxypropyltransferase, EC 2.5.1.-, 2.5.1.48
   H2S + O-Succinyl-L-homoserine => Succinate + Homocysteine  (cytosol_0)
   Genes: kb|g.27461.CDS.3553

4. 5-Methyltetrahydrofolate:L-homocysteine S-methyltransferase, EC 2.1.1.13
   Homocysteine + 5-Methyltetrahydrofolate <=> L-Methionine + Tetrahydrofolate  (cytosol_0)
   Genes: kb|g.27461.CDS.2008

5. ATP L methionine S adenosyltransferase, EC 2.5.1.6
   H2O + ATP + L-Methionine => Phosphate + PPi + S-Adenosyl-L-methionine + H+  (cytosol_0)
   Genes: kb|g.27461.CDS.4569

6. S adenosyl L methionine carboxy lyase 5 deoxy 5 adenosyl3 aminopropylmethylsulfonium forming, EC 4.1.1.50
   S-Adenosyl-L-methionine + H+ => CO2 + S-Adenosylmethioninamine  (cytosol_0)
   Genes: kb|g.27461.CDS.4916

7. S-Adenosylmethioninamine:putrescine 3-aminopropyltransferase, EC 2.5.1.16
   Putrescine + S-Adenosylmethioninamine => H+ + 5-Methylthioadenosine + Spermidine  (cytosol_0)
   Genes: kb|g.27461.CDS.2640

8. S methyl 5 thioadenosine phosphate S methyl 5 thio alpha D ribosyl transferase, EC 2.4.2.28
   Phosphate + 5-Methylthioadenosine <=> Adenine + methylthioribose-1-phosphate  (cytosol_0)
   Genes: kb|g.27461.CDS.2059

9. 5-Methylthio-5-deoxy-D-ribose-1-phosphate ketol-isomerase, EC 5.3.1.23
   methylthioribose-1-phosphate <=> methylthioribulose-1-phosphate  (cytosol_0)
   Genes: kb|g.27461.CDS.1283

10. S-Methyl-5-thio-D-ribulose-1-phosphate hydro-lyase, EC 4.2.1.109
   methylthioribulose-1-phosphate => H2O + 2,3-diketo5-methylthio-1-phosphopentane  (cytosol_0)
   Genes: kb|g.27461.CDS.4596

11. 2 3 diketo 5 methylthiopentyl 1 phosphate keto enol isomerase, EC 3.1.3.77, 5.3.2.5
   2,3-diketo5-methylthio-1-phosphopentane <=> 2-Hydroxy-3-keto-5-methylthiopentenyl-1-phosphate  (cytosol_0)
   Genes: kb|g.27461.CDS.196

12. 2 hydroxy 5 methylthio 3 oxopent 1 enyl phosphate phosphohydrolase, EC 3.1.3.77, 3.1.3.87
   H2O + 2-Hydroxy-3-keto-5-methylthiopentenyl-1-phosphate => Phosphate + 1,2-dihydroxy-3-keto-5-methylthiopentene  (cytosol_0)
   Genes: kb|g.27461.CDS.3194

13. 1 2 dihydroxy 5 methylthiopent 1 en 3 one oxygen oxidoreductase formate forming, EC 1.13.11.54
   O2 + 1,2-dihydroxy-3-keto-5-methylthiopentene => Formate + 2 H+ + 4-methylthio 2-oxobutyrate  (cytosol_0)
   Genes: kb|g.27461.CDS.4780

14. L-methionine:oxidized-thioredoxin S-oxidoreductase, EC 1.8.4.13, 1.8.4.14
   H2O + L-Methionine + trdox <=> L-Methionine S-oxide + trdrd  (cytosol_0)
   Genes: kb|g.27461.CDS.3848 or kb|g.27461.CDS.3931

15. O acetyl L homoserine acetate lyase L homocysteine forming
   H2S2O3 + O-Acetyl-L-homoserine + trdrd => Acetate + H+ + Sulfite + Homocysteine + trdox  (cytosol_0)
   Genes: kb|g.27461.CDS.3553

16. 3-Mercaptopyruvate:cyanide sulfurtransferase, EC 2.8.1.2
   Sulfite + Mercaptopyruvate <=> Pyruvate + H2S2O3  (cytosol_0)
   Genes: kb|g.27461.CDS.2505

17. 3-sulfolactate bisulfite-lyase, EC 4.4.1.24
   3-Sulfolactate <=> Pyruvate + Sulfite  (cytosol_0)
   Genes: kb|g.27461.CDS.4896

18. S-Adenosyl-L-homocysteine hydrolase, EC 3.3.1.1
   H2O + S-Adenosyl-homocysteine <=> Homocysteine + Adenosine  (cytosol_0)
   Genes: kb|g.27461.CDS.1218

19. Acetyl-CoA:L-homoserine O-acetyltransferase, EC 2.3.1.31
   Acetyl-CoA + L-Homoserine => CoA + O-Acetyl-L-homoserine  (cytosol_0)
   Genes: ((kb|g.27461.CDS.3926)) or ((kb|g.27461.CDS.4565))

20. O acetyl L homoserine hydrogen sulfide S 3 amino 3 carboxypropyltransferase, EC 2.5.1.49, 4.2.99.10
   H2S + O-Acetyl-L-homoserine => Acetate + Homocysteine  (cytosol_0)
   Genes: kb|g.27461.CDS.3553

21. 3-Mercaptolactate:NAD+ oxidoreductase, EC 1.1.1.27
   NAD + 3-Mercaptolactate <=> NADH + H+ + Mercaptopyruvate  (cytosol_0)
   Genes: kb|g.27461.CDS.3643